A KEGG organism pathway
Organism: Dictyoglomus thermophilum (Prokaryotes > Bacteria > Dictyoglomota > Dictyoglomus)
Derived from the reference map by orthology, which does not show that the pathway is active here.

Reaction sequence 1
1. Pyruvate => (S)-2-Acetolactate. (S)-2-Acetolactate + CO2 <=> 2 Pyruvate (R00226, EC 2.2.1.6). Catalysed by acetolactate synthase I/II/III large subunit: ilvB (DICTH_1060); acetolactate synthase I/III small subunit: ilvN (DICTH_1061).
2. (S)-2-Acetolactate <=> 3-Hydroxy-3-methyl-2-oxobutanoic acid (R05071, EC 1.1.1.86). Catalysed by ketol-acid reductoisomerase: ilvC (DICTH_1062).
3. 3-Hydroxy-3-methyl-2-oxobutanoic acid => (R)-2,3-Dihydroxy-3-methylbutanoate. (R)-2,3-Dihydroxy-3-methylbutanoate + NADP+ <=> 3-Hydroxy-3-methyl-2-oxobutanoic acid + NADPH + H+ (R04440, EC 1.1.1.86). Catalysed by ketol-acid reductoisomerase: ilvC.
* Alternative to steps 2-3: (S)-2-Acetolactate => (R)-2,3-Dihydroxy-3-methylbutanoate. (R)-2,3-Dihydroxy-3-methylbutanoate + NADP+ <=> (S)-2-Acetolactate + NADPH + H+ (R04439, EC 1.1.1.86). Catalysed by ketol-acid reductoisomerase: ilvC.
4. (R)-2,3-Dihydroxy-3-methylbutanoate => 3-Methyl-2-oxobutanoic acid. (R)-2,3-Dihydroxy-3-methylbutanoate <=> 3-Methyl-2-oxobutanoic acid + H2O (R04441, EC 4.2.1.9). Catalysed by dihydroxy-acid dehydratase: ilvD (DICTH_1644).
5. 3-Methyl-2-oxobutanoic acid <=> L-Valine. L-Valine + 2-Oxoglutarate <=> 3-Methyl-2-oxobutanoic acid + L-Glutamate (R01214, EC 2.6.1.42). Catalysed by branched-chain amino acid aminotransferase: ilvE (DICTH_1250).
6. New starting compound: 2-Oxobutanoate => (S)-2-Aceto-2-hydroxybutanoate. Pyruvate + 2-Oxobutanoate <=> (S)-2-Aceto-2-hydroxybutanoate + CO2 (R08648, EC 2.2.1.6). Catalysed by acetolactate synthase I/II/III large subunit: ilvB; acetolactate synthase I/III small subunit: ilvN.
7. (S)-2-Aceto-2-hydroxybutanoate <=> (R)-3-Hydroxy-3-methyl-2-oxopentanoate (R05069, EC 1.1.1.86). Catalysed by ketol-acid reductoisomerase: ilvC.
8. (R)-3-Hydroxy-3-methyl-2-oxopentanoate => (R)-2,3-Dihydroxy-3-methylpentanoate. (R)-2,3-Dihydroxy-3-methylpentanoate + NADP+ <=> (R)-3-Hydroxy-3-methyl-2-oxopentanoate + NADPH + H+ (R05068, EC 1.1.1.86). Catalysed by ketol-acid reductoisomerase: ilvC.
9. (R)-2,3-Dihydroxy-3-methylpentanoate => (S)-3-Methyl-2-oxopentanoic acid. (R)-2,3-Dihydroxy-3-methylpentanoate <=> (S)-3-Methyl-2-oxopentanoic acid + H2O (R05070, EC 4.2.1.9). Catalysed by dihydroxy-acid dehydratase: ilvD.
10. (S)-3-Methyl-2-oxopentanoic acid <=> L-Isoleucine. L-Isoleucine + 2-Oxoglutarate <=> (S)-3-Methyl-2-oxopentanoic acid + L-Glutamate (R02199, EC 2.6.1.42). Catalysed by branched-chain amino acid aminotransferase: ilvE.

Reaction sequence 2
1. L-Glutamate => N-Acetyl-L-glutamate. Acetyl-CoA + L-Glutamate <=> CoA + N-Acetyl-L-glutamate (R00259, EC 2.3.1.1). Catalysed by amino-acid N-acetyltransferase: DICTH_0800; glutamate N-acetyltransferase / amino-acid N-acetyltransferase: argJ (DICTH_1675).
2. N-Acetyl-L-glutamate => N-Acetyl-L-glutamate 5-phosphate. ATP + N-Acetyl-L-glutamate <=> ADP + N-Acetyl-L-glutamate 5-phosphate (R02649, EC 2.7.2.8). Catalysed by acetylglutamate kinase: argB (DICTH_1241).
3. N-Acetyl-L-glutamate 5-phosphate => N-Acetyl-L-glutamate 5-semialdehyde. N-Acetyl-L-glutamate 5-semialdehyde + Orthophosphate + NADP+ <=> N-Acetyl-L-glutamate 5-phosphate + NADPH + H+ (R03443, EC 1.2.1.38). Catalysed by N-acetyl-gamma-glutamyl-phosphate reductase: argC (DICTH_1676).
4. N-Acetyl-L-glutamate 5-semialdehyde => N-Acetylornithine. N-Acetylornithine + 2-Oxoglutarate <=> N-Acetyl-L-glutamate 5-semialdehyde + L-Glutamate (R02283, EC 2.6.1.11). Catalysed by acetylornithine/N-succinyldiaminopimelate aminotransferase: DICTH_1674.
5. N-Acetylornithine => L-Ornithine. N-Acetylornithine + L-Glutamate <=> L-Ornithine + N-Acetyl-L-glutamate (R02282, EC 2.3.1.35). Catalysed by glutamate N-acetyltransferase / amino-acid N-acetyltransferase: argJ.

Reaction sequence 3
1. 3-Methyl-2-oxobutanoic acid + Acetyl-CoA => alpha-Isopropylmalate. alpha-Isopropylmalate + CoA <=> Acetyl-CoA + 3-Methyl-2-oxobutanoic acid + H2O (R01213, EC 2.3.3.13). Catalysed by 2-isopropylmalate synthase: leuA (DICTH_1063), DICTH_1068.
2. alpha-Isopropylmalate => (2R,3S)-3-Isopropylmalate. alpha-Isopropylmalate <=> 2-Isopropylmaleate + H2O (R03968, EC 4.2.1.33). Catalysed by 3-isopropylmalate/(R)-2-methylmalate dehydratase large subunit: leuC (DICTH_1064), DICTH_1520; 3-isopropylmalate/(R)-2-methylmalate dehydratase small subunit: leuD (DICTH_1065), DICTH_1521. Then: (2R,3S)-3-Isopropylmalate <=> 2-Isopropylmaleate + H2O (R04001, EC 4.2.1.33). Catalysed by 3-isopropylmalate/(R)-2-methylmalate dehydratase large subunit: leuC, DICTH_1520; 3-isopropylmalate/(R)-2-methylmalate dehydratase small subunit: leuD, DICTH_1521.
3. (2R,3S)-3-Isopropylmalate => 4-Methyl-2-oxopentanoate. (2R,3S)-3-Isopropylmalate + NAD+ <=> (2S)-2-Isopropyl-3-oxosuccinate + NADH + H+ (R04426, EC 1.1.1.85). Catalysed by 3-isopropylmalate dehydrogenase: leuB (DICTH_1066). Then: 4-Methyl-2-oxopentanoate + CO2 <=> (2S)-2-Isopropyl-3-oxosuccinate (R01652). Non-enzymatic.

Reaction sequence 4 (genes listed for only part of it)
1. Pyruvate => (R)-2-Methylmalate. Reaction R07399. No gene is listed for this step.
2. (R)-2-Methylmalate => 2-Methylmaleate. (R)-2-Methylmalate <=> 2-Methylmaleate + H2O (R03896, EC 4.2.1.35). Catalysed by 3-isopropylmalate/(R)-2-methylmalate dehydratase large subunit: leuC, DICTH_1520; 3-isopropylmalate/(R)-2-methylmalate dehydratase small subunit: leuD, DICTH_1521.
3. 2-Methylmaleate => D-erythro-3-Methylmalate. 2-Methylmaleate + H2O <=> D-erythro-3-Methylmalate (R03898, EC 4.2.1.35). Catalysed by 3-isopropylmalate/(R)-2-methylmalate dehydratase large subunit: leuC, DICTH_1520; 3-isopropylmalate/(R)-2-methylmalate dehydratase small subunit: leuD, DICTH_1521.
4. D-erythro-3-Methylmalate => 2-Oxobutanoate. 2-Oxobutanoate + CO2 + NADH + H+ <=> D-erythro-3-Methylmalate + NAD+ (R00994, EC 1.1.1.85). Catalysed by 3-isopropylmalate dehydrogenase: leuB.

Further reactions
* Isocitrate => Oxalosuccinate. Isocitrate + NADP+ <=> Oxalosuccinate + NADPH + H+ (R01899, EC 1.1.1.42). Catalysed by isocitrate dehydrogenase: DICTH_1941.
* Oxalosuccinate => 2-Oxoglutarate. Oxalosuccinate <=> 2-Oxoglutarate + CO2 (R00268, EC 1.1.1.42). Catalysed by isocitrate dehydrogenase: DICTH_1941.
* Isocitrate => 2-Oxoglutarate. Isocitrate + NADP+ <=> 2-Oxoglutarate + CO2 + NADPH + H+ (R00267, EC 1.1.1.42). Catalysed by isocitrate dehydrogenase: DICTH_1941.
* L-Aspartate => 4-Phospho-L-aspartate. ATP + L-Aspartate <=> ADP + 4-Phospho-L-aspartate (R00480, EC 2.7.2.4). Catalysed by aspartate kinase: DICTH_1256.
* 4-Phospho-L-aspartate => L-Aspartate 4-semialdehyde. L-Aspartate 4-semialdehyde + Orthophosphate + NADP+ <=> 4-Phospho-L-aspartate + NADPH + H+ (R02291, EC 1.2.1.11). Catalysed by aspartate-semialdehyde dehydrogenase: asd (DICTH_1255).
* 2-Oxoglutarate => Succinyl-CoA. 2 Reduced ferredoxin + Succinyl-CoA + CO2 + 2 H+ <=> 2 Oxidized ferredoxin + 2-Oxoglutarate + CoA (R01197, EC 1.2.7.11, 1.2.7.3). Catalysed by 2-oxoglutarate/2-oxoacid ferredoxin oxidoreductase subunit alpha: DICTH_1571; 2-oxoglutarate/2-oxoacid ferredoxin oxidoreductase subunit beta: DICTH_1570.
* 2-Oxoglutarate => Succinyl-CoA. 2-Oxoglutarate + CoA + NAD+ <=> Succinyl-CoA + CO2 + NADH + H+ (R08549, EC 1.2.1.105). Catalysed by dihydrolipoyl dehydrogenase: lpdA (DICTH_0388).
* 2-Oxoadipate => Glutaryl-CoA. 2-Oxoadipate + CoA + NAD+ <=> Glutaryl-CoA + CO2 + NADH + H+ (R01933, EC 1.2.1.-). Catalysed by dihydrolipoyl dehydrogenase: lpdA.
* 2-Oxoadipate <=> L-2-Aminoadipate. L-2-Aminoadipate + 2-Oxoglutarate <=> 2-Oxoadipate + L-Glutamate (R01939, EC 2.6.1.39). Catalysed by 2-aminoadipate transaminase: DICTH_0711.
* Pyruvate => Acetyl-CoA. Pyruvate + CoA + NAD+ <=> Acetyl-CoA + CO2 + NADH + H+ (R00209, EC 1.2.1.104). Catalysed by dihydrolipoyl dehydrogenase: lpdA; pyruvate dehydrogenase E2 component (dihydrolipoyllysine-residue acetyltransferase): DICTH_0303.
* Pyruvate => Acetyl-CoA. 2 Reduced ferredoxin + Acetyl-CoA + CO2 + 2 H+ <=> 2 Oxidized ferredoxin + Pyruvate + CoA (R01196, EC 1.2.7.1, 1.2.7.11). Catalysed by pyruvate ferredoxin oxidoreductase alpha subunit: DICTH_1985; pyruvate ferredoxin oxidoreductase beta subunit: DICTH_1986; pyruvate ferredoxin oxidoreductase delta subunit: DICTH_1984; pyruvate ferredoxin oxidoreductase gamma subunit: DICTH_1983; 2-oxoglutarate/2-oxoacid ferredoxin oxidoreductase subunit alpha: DICTH_1571; 2-oxoglutarate/2-oxoacid ferredoxin oxidoreductase subunit beta: DICTH_1570.
* 3-Methyl-2-oxobutanoic acid => 2-Methylpropanoyl-CoA. 3-Methyl-2-oxobutanoic acid + CoA + NAD+ <=> 2-Methylpropanoyl-CoA + CO2 + NADH + H+ (R01210, EC 1.2.1.25). Catalysed by dihydrolipoyl dehydrogenase: lpdA; 2-oxoisovalerate dehydrogenase E1 component: DICTH_0301.
* 2-Oxobutanoate => Propanoyl-CoA. 2 Oxidized ferredoxin + 2-Oxobutanoate + CoA <=> 2 Reduced ferredoxin + Propanoyl-CoA + CO2 + 2 H+ (R01199, EC 1.2.7.1). Catalysed by pyruvate ferredoxin oxidoreductase alpha subunit: DICTH_1985; pyruvate ferredoxin oxidoreductase beta subunit: DICTH_1986; pyruvate ferredoxin oxidoreductase delta subunit: DICTH_1984; pyruvate ferredoxin oxidoreductase gamma subunit: DICTH_1983.
* 2-Oxobutanoate <=> (S)-2-Aminobutanoate. (S)-2-Aminobutanoate + 2-Oxoglutarate <=> 2-Oxobutanoate + L-Glutamate (R10991, EC 2.6.1.42). Catalysed by branched-chain amino acid aminotransferase: ilvE.
* (S)-3-Methyl-2-oxopentanoic acid => (S)-2-Methylbutanoyl-CoA. (S)-3-Methyl-2-oxopentanoic acid + CoA + NAD+ <=> (S)-2-Methylbutanoyl-CoA + CO2 + NADH + H+ (R03171, EC 1.2.1.25). Catalysed by dihydrolipoyl dehydrogenase: lpdA; 2-oxoisovalerate dehydrogenase E1 component: DICTH_0301.
* alpha-Isopropylmalate => (2R,3S)-3-Isopropylmalate. (2R,3S)-3-Isopropylmalate <=> alpha-Isopropylmalate (R10170, EC 4.2.1.33). Catalysed by 3-isopropylmalate/(R)-2-methylmalate dehydratase large subunit: leuC, DICTH_1520; 3-isopropylmalate/(R)-2-methylmalate dehydratase small subunit: leuD, DICTH_1521.
* (2R,3S)-3-Isopropylmalate => 4-Methyl-2-oxopentanoate. (2R,3S)-3-Isopropylmalate + NAD+ <=> 4-Methyl-2-oxopentanoate + CO2 + NADH + H+ (R10052, EC 1.1.1.85). Catalysed by 3-isopropylmalate dehydrogenase: leuB.
* 4-Methyl-2-oxopentanoate <=> L-Leucine. L-Leucine + 2-Oxoglutarate <=> 4-Methyl-2-oxopentanoate + L-Glutamate (R01090, EC 2.6.1.42). Catalysed by branched-chain amino acid aminotransferase: ilvE.
* 4-Methyl-2-oxopentanoate => 3-Methylbutanoyl-CoA. 4-Methyl-2-oxopentanoate + CoA + NAD+ <=> 3-Methylbutanoyl-CoA + CO2 + NADH + H+ (R01651, EC 1.2.1.25). Catalysed by dihydrolipoyl dehydrogenase: lpdA; 2-oxoisovalerate dehydrogenase E1 component: DICTH_0301.
* L-Alanine <=> Pyruvate. L-Alanine + Glyoxylate <=> Pyruvate + Glycine (R00369, EC 2.6.1.-). Catalysed by 2-aminoadipate transaminase: DICTH_0711.
* 2-(2'-Methylthio)ethylmalic acid <=> 3-(2'-Methylthio)ethylmalic acid (R08620, EC 4.2.1.170). Catalysed by 3-isopropylmalate/(R)-2-methylmalate dehydratase large subunit: leuC, DICTH_1520.
* Links 2-Oxo-5-methylthiopentanoic acid and Homomethionine. 2-Oxo-5-methylthiopentanoic acid + L-Amino acid <=> Homomethionine + 2-Oxo acid (R08622, EC 2.6.1.-). Catalysed by branched-chain amino acid aminotransferase: ilvE.
* 2-(3'-Methylthio)propylmalic acid <=> 3-(3'-Methylthio)propylmalic acid (R08624, EC 4.2.1.170). Catalysed by 3-isopropylmalate/(R)-2-methylmalate dehydratase large subunit: leuC, DICTH_1520.
* Links 2-Oxo-6-methylthiohexanoic acid and Dihomomethionine. 2-Oxo-6-methylthiohexanoic acid + L-Amino acid <=> Dihomomethionine + 2-Oxo acid (R08626, EC 2.6.1.-). Catalysed by branched-chain amino acid aminotransferase: ilvE.
* 2-(4'-Methylthio)butylmalic acid <=> 3-(4'-Methylthio)butylmalic acid (R08628, EC 4.2.1.170). Catalysed by 3-isopropylmalate/(R)-2-methylmalate dehydratase large subunit: leuC, DICTH_1520.
* 2-(5'-Methylthio)pentylmalic acid <=> 3-(5'-Methylthio)pentylmalic acid (R08634, EC 4.2.1.170). Catalysed by 3-isopropylmalate/(R)-2-methylmalate dehydratase large subunit: leuC, DICTH_1520.
* 2-(6'-Methylthio)hexylmalic acid <=> 3-(6'-Methylthio)hexylmalic acid (R08641, EC 4.2.1.170). Catalysed by 3-isopropylmalate/(R)-2-methylmalate dehydratase large subunit: leuC, DICTH_1520.
* 2-(7'-Methylthio)heptylmalic acid <=> 3-(7'-Methylthio)heptylmalic acid (R08645, EC 4.2.1.170). Catalysed by 3-isopropylmalate/(R)-2-methylmalate dehydratase large subunit: leuC, DICTH_1520.

Name of this pathway: 2-Oxocarboxylic acid metabolism - Dictyoglomus thermophilum
KEGG pathway dth01210
Class: Pathway map

2-Oxocarboxylic acids, also called 2-oxo acids and alpha-keto acids, are the most elementary set of metabolites that includes pyruvate (2-oxopropanoate), 2-oxobutanoate, oxaloacetate (2-oxosuccinate) and 2-oxoglutarate. This diagram illustrates the architecture of chain extension and modification reaction modules for 2-oxocarboxylic acids. The chain extension module RM001 is a tricarboxylic pathway where acetyl-CoA derived carbon is used to extend the chain length by one. The chain modification modules RM002 (including RM032) and RM033, together with a reductive amination step (RC00006 or RC00036), generate basic and branched-chain amino acids, respectively. The modification module RM030 is used in the biosynthesis of glucosinolates, a class of plant secondary metabolites, for conversion to oxime followed by addition of thio-glucose moiety. Furthermore, the chain extension from 2-oxoadipate to 2-oxosuberate is followed by coenzyme B biosynthesis in methonogenic archaea.

Modules complete in this genome
* Valine/isoleucine biosynthesis, pyruvate => valine / 2-oxobutanoate => isoleucine (M00019)
* Ornithine biosynthesis, glutamate => ornithine (M00028)
* Leucine biosynthesis, 2-oxoisovalerate => 2-oxoisocaproate (M00432)
* Pyruvate oxidation, pyruvate => acetyl-CoA (M00307)

Related pathways
* Citrate cycle (TCA cycle); Arginine biosynthesis; Alanine, aspartate and glutamate metabolism; Glycine, serine and threonine metabolism; Cysteine and methionine metabolism; Valine, leucine and isoleucine biosynthesis; Lysine biosynthesis; Pyruvate metabolism; Propanoate metabolism; Methane metabolism
